Phenylalanine metabolism in Escherichia coli FVEC1412
Subsystem of AGORA2 Escherichia coli FVEC1412, a genome-scale metabolic model of Escherichia coli FVEC1412, version 2.01. It holds 33 reactions and 38 genes.

reaction | equation | compartment | EC | gene rule | PMID
3HCINNMH: 3-hydroxycinnamate hydroxylase | 3-hydroxycinnamic acid + H+ + NADH + O2 => 2,3-dihydroxicinnamic acid + H2O + NAD+ | cytosol | 1.14.13.- | ECGG_RS19800 | -
DHCINDO: 2,3-dihydroxycinnamate 1,2-dioxygenase | 2,3-dihydroxicinnamic acid + O2 => H+ + 2-hydroxy-6-ketononatrienedioate | cytosol | 1.13.11.16 | ECGG_RS19795 | -
HKNTDH: 2-hydroxy-6-ketononotrienedioate hydrolase | H2O + 2-hydroxy-6-ketononatrienedioate => Fumarate + H+ + 2-Oxopent-4-enoate | cytosol | 3.7.1.14 | ECGG_RS19790 | -
OP4ENH: 2-oxopent-4-enoate hydratase | H2O + 2-Oxopent-4-enoate => 4-Hydroxy-2-oxopentanoate | cytosol | 4.2.1.80 | WP_000160742.1 or ECGG_RS19785 | -
HOPNTAL: 4-hydroxy-2-oxopentanoate aldolase | 4-Hydroxy-2-oxopentanoate => Acetaldehyde + Pyruvate | cytosol | 4.1.3.39 | (WP_001013499.1 or ECGG_RS19775) or (WP_001013499.1 or ECGG_RS19775) | -
3HPPPNH: 3-(3-hydroxy-phenyl)propionate hydroxylase | 3-(3-hydroxy-phenyl)propionate + H+ + NADH + O2 => 3-(2,3-Dihydroxyphenyl)propanoate + H2O + NAD+ | cytosol | 1.14.13.- | ECGG_RS19800 | -
HPPPNDO: 2,3-dihydroxypheylpropionate 1,2-dioxygenase | 3-(2,3-Dihydroxyphenyl)propanoate + O2 => H+ + 2-Hydroxy-6-oxonona-2,4-diene-1,9-dioate | cytosol | 1.13.11.16 | ECGG_RS19795 | -
HKNDDH: 2-hydroxy-6-ketonona-2,4-dienedioic acid hydrolase | H2O + 2-Hydroxy-6-oxonona-2,4-diene-1,9-dioate => H+ + 2-Oxopent-4-enoate + Succinate | cytosol | 3.7.1.- | ECGG_RS19790 | -
DDPA: 3-deoxy-D-arabino-heptulosonate 7-phosphate synthetase | D-Erythrose 4-phosphate + H2O + Phosphoenolpyruvate => 2-Dehydro-3-deoxy-D-arabino-heptonate 7-phosphate + phosphate | cytosol | 4.1.2.15 | unknown genes and (ECGG_RS11940 or ECGG_RS07705 or ECGG_RS17675) | -
DHQS: 3-dehydroquinate synthase | 2-Dehydro-3-deoxy-D-arabino-heptonate 7-phosphate => 3-Dehydroquinate + phosphate | cytosol | 4.2.3.4 | ECGG_RS03465 or WP_000439850.1 | -
DHQTi: 3-dehydroquinate dehydratase, irreversible | 3-Dehydroquinate => 3-Dehydroshikimate + H2O | cytosol | 4.2.1.10 | ECGG_RS11995 | -
SHK3Dr: shikimate dehydrogenase | 3-Dehydroshikimate + H+ + NADPH <=> NADP+ + Shikimate | cytosol | 1.1.1.25 | ECGG_RS03910 or ECGG_RS12000 or WP_000451230.1 or WP_000383491.1 | -
SHK3OR: shikimate:NAD+ 3-oxidoreductase | NAD+ + Shikimate <=> 3-Dehydroshikimate + H+ + NADH | cytosol | - | WP_000383491.1 | -
SHKK: shikimate kinase | ATP + Shikimate => ADP + H+ + Shikimate 5-phosphate | cytosol | 2.7.1.71 | 656380.3.4450_1.peg | -
PSCVT: 3-phosphoshikimate 1-carboxyvinyltransferase | Phosphoenolpyruvate + Shikimate 5-phosphate <=> 5-O-(1-Carboxyvinyl)-3-phosphoshikimate + phosphate | cytosol | 2.5.1.19 | 656380.3.1587_6.peg | -
CHORS: chorismate synthase | 5-O-(1-Carboxyvinyl)-3-phosphoshikimate => chorismate + phosphate | cytosol | 4.2.3.5 | 656380.3.2429.peg | -
CHORM: chorismate mutase | chorismate => Prephenate | cytosol | 5.4.99.5 | 656380.3.3525_10_13.peg or 656380.3.3526_10_23.peg | -
LAGAT: L-arogenate aminotransferase | L-Arogenate + 2-Oxoglutarate <=> L-glutamate + Prephenate | cytosol | - | ECGG_RS04865 or WP_001309772.1 | -
PHETA1: Phenylalanine Transaminase | 2-Oxoglutarate + L-phenylalanine <=> L-glutamate + keto-phenylpyruvate | cytosol | 2.6.1.1, 2.6.1.42, 2.6.1.5, 2.6.1.57, 2.6.1.58, 2.6.1.9 | 656380.3.1607_21.peg or 656380.3.2828_21.peg or 656380.3.3470_20.peg or 656380.3.3945_21.peg or 656380.3.420_16.peg | -
LARGNAT: L-arogenate:2-oxoglutarate aminotransferase | L-Arogenate + Oxaloacetate <=> L-aspartate + Prephenate | cytosol | 2.6.1.57 | 656380.3.1607_21.peg or 656380.3.2828_21.peg or 656380.3.3470_20.peg or 656380.3.3945_21.peg or 656380.3.420_16.peg | -
PPNDH: prephenate dehydratase | H+ + Prephenate => CO2 + H2O + keto-phenylpyruvate | cytosol | 4.2.1.51 | 656380.3.3525_10_13.peg | -
QUI3OR: L-quinate:NADP+ 3-oxidoreductase | NADP+ + Quinate <=> 3-Dehydroquinate + H+ + NADPH | cytosol | - | WP_000383491.1 | -
QUI5OR: Quinate:NAD+ 5-oxidoreductase | NAD+ + Quinate <=> 3-Dehydroquinate + H+ + NADH | cytosol | - | WP_000383491.1 | -
MELTOX: Melilotate 3-monooxygenase | H+ + Melilotate + NADH + O2 => 3-(2,3-Dihydroxyphenyl)propanoate + H2O + NAD+ | cytosol | 1.14.13.4 | ECGG_RS19800 | -
PACCOAL: Phenylacetate Coenzyme A Ligase | ATP + CoA + phenylacetate => AMP + phenylacetyl-CoA(4-) + Diphosphate | cytosol | 6.2.1.30 | - | -
PHACOAO: predicted multicomponent oxygenase/reductase subunit for phenylacetic acid degradation | H2O + O2 + phenylacetyl-CoA(4-) => cis-dihydrodiol derivative of phenylacetyl-CoA | cytosol | 1.14.13.149 | - | -
KACOAT2: Beta-ketoadipyl-CoA thiolase | CoA + cis-dihydrodiol derivative of phenylacetyl-CoA + H2O => Acetyl-CoA + 3-hydroxyadipyl-CoA | cytosol | 2.3.1.16 | - | -
PHYCBOXL: L-Phenylalanine Carboxy-Lyase | H+ + L-phenylalanine => CO2 + 2-phenylethanamine | cytosol | 4.1.1.28, 4.1.1.53 | ECGG_RS00450 or WP_001005579.1 | -
PPPNDO: Phenylpropanoate Dioxygenase | H+ + NADH + O2 + Phenylpropanoate => cis-3-(3-carboxyethyl)-3,5-cyclohexadiene-1,2-diol + NAD+ | cytosol | 1.14.12.19 | ECGG_RS08020 or ECGG_RS08015 or (ECGG_RS08000 and ECGG_RS08010) | -
DHPPD: 2,3-dihydroxyphenylpropionate dehydrogenase | cis-3-(3-carboxyethyl)-3,5-cyclohexadiene-1,2-diol + NAD+ => 3-(2,3-Dihydroxyphenyl)propanoate + H+ + NADH | cytosol | 1.3.1.87 | ECGG_RS08005 | -
PhAL: L-Phenylalanine ammonia-lyase | L-phenylalanine <=> trans-Cinnamate + Ammonium | cytosol | - | WP_001316209.1 or ECGG_RS0124525 | -
CINNDO: Cinnamate dioxygenase | trans-Cinnamate + H+ + NADH + O2 => cis-3-(3-carboxyethenyl)-3,5-cyclohexadiene-1,2-diol + NAD+ | cytosol | 1.14.12.19, 1.14.12.- | ECGG_RS08020 or ECGG_RS08015 | -
DHCIND: 2,3-dihydroxycinnamate dehydrogenase | cis-3-(3-carboxyethenyl)-3,5-cyclohexadiene-1,2-diol + NAD+ => 2,3-dihydroxicinnamic acid + H+ + NADH | cytosol | 1.3.1.87 | ECGG_RS08005 | -

Genes: ECGG_RS19800, 656380.3.3525_10_13.peg, 656380.3.3526_10_23.peg, 656380.3.2429.peg, ECGG_RS08020, ECGG_RS08015, ECGG_RS11940, ECGG_RS07705, ECGG_RS17675, ECGG_RS08005, ECGG_RS19795, ECGG_RS03465, WP_000439850.1, ECGG_RS11995, ECGG_RS19790, WP_001013499.1, ECGG_RS19775, ECGG_RS04865, WP_001309772.1, 656380.3.1607_21.peg, 656380.3.2828_21.peg, 656380.3.3470_20.peg, 656380.3.3945_21.peg, 656380.3.420_16.peg, WP_000160742.1, ECGG_RS19785, ECGG_RS00450, WP_001005579.1, ECGG_RS08000, ECGG_RS08010, 656380.3.1587_6.peg, WP_001316209.1, ECGG_RS0124525, WP_000383491.1, ECGG_RS03910, ECGG_RS12000, WP_000451230.1, 656380.3.4450_1.peg